D-galactosamine and N-acetyl-D-galactosamine degradation in an organism or community that the file does not name
Subsystem of UTI89 (AuReMe/MeneVal), a genome-scale metabolic model of an organism or community that the file does not name. It holds 4 reactions and 10 genes.

reaction | equation | compartment | EC | gene rule | PMID
3.5.1.80-RXN: N-acetylglucosamine-6-phosphate deacetylase | H2O + N-acetyl-D-galactosamine 6-phosphate → D-galactosamine 6-phosphate + acetate | cytosol | - | (UTI89_C3566) or (UTI89_C0671) | -
RXN-13548: putative tagatose-6-phosphate ketose/aldose isomerase | D-galactosamine 6-phosphate + H2O → D-tagatofuranose 6-phosphate + ammonium | cytosol | - | UTI89_C3567 | -
TAGAKIN-RXN: putative tagatose 6-phosphate kinase GatZ | D-tagatofuranose 6-phosphate + ATP → H+ + D-tagatofuranose 1,6-bisphosphate + ADP | cytosol | - | (UTI89_C2368) or (UTI89_C3561) | -
TAGAALDOL-RXN: tagatose-bisphosphate aldolase GatY | D-tagatofuranose 1,6-bisphosphate → glycerone phosphate + D-glyceraldehyde 3-phosphate | cytosol | - | (UTI89_C3695 and UTI89_C2369) or (UTI89_C3561) or (UTI89_C2368) or (UTI89_C3568 and UTI89_C1100) or (UTI89_C2369) or (UTI89_C3695) or (UTI89_C4464) | -

Genes: UTI89_C3566, UTI89_C0671, UTI89_C3567, UTI89_C3695, UTI89_C2369, UTI89_C3561, UTI89_C2368, UTI89_C3568, UTI89_C1100, UTI89_C4464